iMF217_v2 (mfondi/CDKL5_recombinant_production): Amino sugar and nucleotide sugar metabolism
Organism: an organism or community that the file does not name
14 reactions and 12 genes.
The model file names no subsystems; reactions are grouped by the subsystem or pathway that their identifiers have in BiGG, VMH, KEGG or MetaCyc, so a group may be only a fragment of its pathway.

1. Acetyl-CoA:D-glucosamine-1-phosphate N-acetyltransferase (rxn03638), EC 2.3.1.157
   Acetyl-CoA + D-Glucosamine1-phosphate -> CoA + H+ + N-Acetyl-D-glucosamine1-phosphate  (cytosol)
   Genes: PSHA_RS14750
   Note: KEGG_RID:R05332
PROTEIN_CLASS:2.3.1.4

2. UTP:N-acetyl-alpha-D-glucosamine-1-phosphate uridylyltransferase (rxn00293), EC 2.7.7.23
   UTP + N-Acetyl-D-glucosamine1-phosphate <-> PPi + UDP-N-acetylglucosamine  (cytosol)
   Genes: PSHA_RS14750
   Note: KEGG_RID:R00416

3. UDP-N-acetyl-D-glucosamine 2-epimerase (rxn00292), EC 3.2.1.183, 5.1.3.14
   H2O + UDP-N-acetylglucosamine <-> UDP + N-Acetyl-D-mannosamine  (cytosol)
   Genes: PSHA_RS02260
   Note: KEGG_RID:R00414
PROTEIN_CLASS:5.1.3.14

4. ATP:N-acyl-D-mannosamine 6-phosphotransferase (rxn01951), EC 2.7.1.60
   ATP + N-Acetyl-D-mannosamine <-> ADP + N-Acetylmannosamine 6-phosphate  (cytosol)
   Genes: PSHA_RS15585
   Note: KEGG_RID:R02705

5. N-Acetyl-D-glucosamine 6-phosphate 2-epimerase (rxn01506), EC 5.1.3.9
   N-Acetyl-D-glucosamine 6-phosphate <-> N-Acetylmannosamine 6-phosphate  (cytosol)
   Genes: PSHA_RS15590
   Note: KEGG_RID:R02087
PROTEIN_CLASS:5.1.3.9

6. N-Acetylneuraminate pyruvate-lyase (rxn01322), EC 2.7.1.59, 4.1.3.3, 4.2.1.66
   Neu5Ac <-> Pyruvate + N-Acetyl-D-mannosamine  (cytosol)
   Genes: PSHA_RS15615
   Note: KEGG_RID:R01811

7. Phosphoenolpyruvate:UDP-N-acetyl-D-glucosamine (rxn00461), EC 2.5.1.7
   UDP-N-acetylglucosamine + Phosphoenolpyruvate <-> Phosphate + H+ + UDP-N-acetylglucosamine enolpyruvate  (cytosol)
   Genes: PSHA_RS12495
   Note: KEGG_RID:R00660

8. UDP-N-acetylmuramate:NADP+ oxidoreductase (rxn02285), EC 1.1.1.158, 1.3.1.98
   NADPH + H+ + UDP-N-acetylglucosamine enolpyruvate -> NADP + UDP-MurNAc  (cytosol)
   Genes: PSHA_RS14315
   Note: KEGG_RID:R03192

9. UDP-N-acetyl-D-glucosamine 2-epimerase (rxn00297), EC 5.1.3.14
   UDP-N-acetylglucosamine <-> UDP-N-acetyl-D-mannosamine  (cytosol)
   Genes: PSHA_RS02260
   Note: KEGG_RID:R00420

10. UDP-N-acetyl-D-glucosamine 4-epimerase (rxn00295), EC 5.1.3.2, 5.1.3.7
   UDP-N-acetylglucosamine <-> UDP-N-acetyl-D-galactosamine  (cytosol)
   Genes: PSHA_RS02275
   Note: KEGG_RID:R00418
PROTEIN_CLASS:5.1.3.7

11. Hexosaminidase (rxn00016), EC 3.2.1.52
   H2O + Chitobiose <-> 2 N-Acetyl-D-glucosamine  (cytosol)
   Genes: PSHA_RS15180
   Note: KEGG_RID:R00022
PROTEIN_CLASS:3.2.1.52

12. N-Acetyl-D-glucosamine-6-phosphate amidohydrolase (rxn01484), EC 3.5.1.25
   H2O + N-Acetyl-D-glucosamine 6-phosphate <-> Acetate + D-Glucosamine phosphate  (cytosol)
   Genes: PSHA_RS15620
   Note: KEGG_RID:R02059

13. D-Glucosamine-6-phosphate ketol-isomerase(deaminating) (rxn00552), EC 3.5.99.6
   H2O + D-Glucosamine phosphate -> NH3 + D-fructose-6-phosphate  (cytosol)
   Genes: PSHA_RS15580
   Note: KEGG_RID:R00765

14. D-Glucosamine 1-phosphate 1,6-phosphomutase (rxn01485), EC 5.4.2.10
   D-Glucosamine1-phosphate <-> D-Glucosamine phosphate  (cytosol)
   Genes: PSHA_RS04255
   Note: KEGG_RID:R02060
PROTEIN_CLASS:5.4.2.10

Genes: PSHA_RS14750, PSHA_RS02260, PSHA_RS15180, PSHA_RS15590, PSHA_RS15620, PSHA_RS12495, PSHA_RS15585, PSHA_RS02275, PSHA_RS15615, PSHA_RS14315, PSHA_RS15580, PSHA_RS04255